Polycyclic aromatic hydrocarbon degradation in Azorhizobium caulinodans (strain ATCC 43989 / DSM 5975 / ORS 571)
Subsystem of Path2Models BMID000000140621, a genome-scale metabolic model of Azorhizobium caulinodans (strain ATCC 43989 / DSM 5975 / ORS 571). It holds 6 reactions and 7 genes.
The model assigns no subsystems; reactions are grouped by the KEGG pathway of their KEGG reaction, so a group may be only a fragment of its pathway. Arrows are two-way because the pipeline did not curate directions.

1. Protocatechuate:oxygen 3,4-oxidoreductase (decyclizing), EC 1.13.11.3
   2 H(+) + 3-carboxy-cis,cis-muconate(3-) ⇌ 3,4-dihydroxybenzoate + dioxygen  (intracellular)
   Genes: AZC_1442 or AZC_1443 or MetaCyc_GJF3_1457_MONOMER or MetaCyc_GJF3_1458_MONOMER

2. salicylate,NADH:oxygen oxidoreductase (1-hydroxylating, decarboxylating), EC 1.14.13.1
   2 H(+) + NADH(2-) + salicylate + dioxygen ⇌ CO(2) + catechol + H2O + NAD(+)  (intracellular)
   Genes: AZC_3543 or MetaCyc_GJF3_3582_MONOMER

3. 1-hydroxy-2-naphthoate,NADH:oxygen oxidoreductase (2-hydroxylating, decarboxylating), EC 1.14.13.1, 1.14.13.135
   2 H(+) + NADH(2-) + 1-hydroxy-2-naphthoate + dioxygen ⇌ CO(2) + H2O + NAD(+) + naphthalene-1,2-diol  (intracellular)
   Genes: AZC_3543

4. R05657, EC 2.1.1.-
   1-phenanthrol + CH3-R ⇌ L-argininium(1+) + 1-methoxyphenanthrene  (intracellular)
   Genes: AZC_4469

5. R09180, EC 2.1.1.-
   CH3-R + 1-Hydroxy-6-methoxypyrene ⇌ 1,6-Dimethoxypyrene + L-argininium(1+)  (intracellular)
   Genes: AZC_4469

6. R09177, EC 2.1.1.-
   H(+) + S-adenosyl-L-homocysteine + 1-Methoxypyrene ⇌ S-adenosyl-L-methionine + 1-Hydroxypyrene  (intracellular)
   Genes: AZC_4469